Pathway: Microbial metabolism in diverse environments - Cupriavidus campinensis (part 1 of 2)
KEGG pathway ccam01120
Organism: Cupriavidus campinensis (Prokaryotes > Bacteria > Betaproteobacteria > Cupriavidus)
The steps and any description are KEGG's general ones. This genome's genes are matched to them by orthology.
Class: Pathway map

## Nicotinate degradation, nicotinate => fumarate (module M00622, complete in this genome)
1. Nicotinate <=> 6-Hydroxynicotinate. Nicotinate + H2O + 2 Ferricytochrome <=> 6-Hydroxynicotinate + 2 Ferrocytochrome + 2 H+ (R09473, EC 1.17.2.1). Catalysed by nicotinate dehydrogenase subunit A: M5D45_06885; nicotinate dehydrogenase subunit B: M5D45_06880, M5D45_06920.
2. 6-Hydroxynicotinate <=> 2,5-Dihydroxypyridine. 6-Hydroxynicotinate + NADH + Oxygen + H+ <=> 2,5-Dihydroxypyridine + NAD+ + CO2 + H2O (R08764, EC 1.14.13.114). Catalysed by 6-hydroxynicotinate 3-monooxygenase: M5D45_06890.
3. 2,5-Dihydroxypyridine <=> N-Formylmaleamic acid. 2,5-Dihydroxypyridine + Oxygen <=> N-Formylmaleamic acid (R09125, EC 1.13.11.9). Catalysed by 2,5-dihydroxypyridine 5,6-dioxygenase: M5D45_06905.
4. N-Formylmaleamic acid <=> Maleamate. N-Formylmaleamic acid + H2O <=> Maleamate + Formate (R09126, EC 3.5.1.106). Catalysed by N-formylmaleamate deformylase: M5D45_06900.
5. Maleamate <=> Maleic acid. Maleic acid + Ammonia <=> Maleamate + H2O (R03540, EC 3.5.1.107). Catalysed by maleamate amidohydrolase: M5D45_06910.
6. Maleic acid <=> Fumarate (R01087, EC 5.2.1.1). Catalysed by maleate isomerase: M5D45_06895, M5D45_19895.

## Methylcitrate cycle (module M00982, complete in this genome)
1. Oxaloacetate + Propanoyl-CoA <=> 2-Methylcitrate. 2-Methylcitrate + CoA <=> Propanoyl-CoA + Oxaloacetate + H2O (R00931, EC 2.3.3.5). Catalysed by 2-methylcitrate synthase: prpC (M5D45_08355).
2. 2-Methylcitrate <=> 2-Methyl-trans-aconitate. 2-Methylcitrate <=> 2-Methyl-trans-aconitate + H2O (R11263, EC 4.2.1.117). Catalysed by 2-methylcitrate dehydratase (2-methyl-trans-aconitate forming): acnD (M5D45_08360).
3. 2-Methyl-trans-aconitate <=> (Z)-But-2-ene-1,2,3-tricarboxylate (R11264, EC 5.3.3.-). Catalysed by 2-methylaconitate isomerase: prpF (M5D45_08365).
4. (Z)-But-2-ene-1,2,3-tricarboxylate <=> (2S,3R)-3-Hydroxybutane-1,2,3-tricarboxylate. (2S,3R)-3-Hydroxybutane-1,2,3-tricarboxylate <=> (Z)-But-2-ene-1,2,3-tricarboxylate + H2O (R04425, EC 4.2.1.99). Catalysed by aconitate hydratase 2 / 2-methylisocitrate dehydratase: acnB (M5D45_19275); aconitate hydratase A / 2-methylisocitrate dehydratase: acnA (M5D45_11655).
5. (2S,3R)-3-Hydroxybutane-1,2,3-tricarboxylate <=> Succinate. (2S,3R)-3-Hydroxybutane-1,2,3-tricarboxylate <=> Pyruvate + Succinate (R00409, EC 4.1.3.30). Catalysed by isocitrate/methylisocitrate lyase: aceA (M5D45_09055); methylisocitrate lyase: prpB (M5D45_08350).
6. Succinate <=> Fumarate. Quinone + Succinate <=> Hydroquinone + Fumarate (R02164, EC 1.3.5.1). Catalysed by succinate dehydrogenase flavoprotein subunit: sdhA (M5D45_11620); succinate dehydrogenase iron-sulfur subunit: M5D45_11615; succinate dehydrogenase cytochrome b subunit: sdhC (M5D45_11630); succinate dehydrogenase membrane anchor subunit: sdhD (M5D45_11625).
7. Fumarate <=> (S)-Malate. (S)-Malate <=> Fumarate + H2O (R01082, EC 4.2.1.2). Catalysed by fumarate hydratase, class I: M5D45_11130; fumarate hydratase, class II: M5D45_19305, fumC (M5D45_28885).
8. (S)-Malate <=> Oxaloacetate. (S)-Malate + NAD+ <=> Oxaloacetate + NADH + H+ (R00342, EC 1.1.1.37). Catalysed by malate dehydrogenase: M5D45_11640.

## Pentose phosphate pathway, non-oxidative phase, fructose-6P => ribose-5P (module M00007, complete in this genome)
1. D-Fructose 6-phosphate + D-Glyceraldehyde 3-phosphate <=> D-Erythrose 4-phosphate + D-Xylulose 5-phosphate (R01067, EC 2.2.1.1). Catalysed by transketolase: tkt (M5D45_14290).
2. D-Erythrose 4-phosphate + D-Fructose 6-phosphate <=> Sedoheptulose 7-phosphate + D-Glyceraldehyde 3-phosphate. Sedoheptulose 7-phosphate + D-Glyceraldehyde 3-phosphate <=> D-Erythrose 4-phosphate + D-Fructose 6-phosphate (R08575, EC 2.2.1.2). Catalysed by transaldolase: tal (M5D45_09950).
3. Sedoheptulose 7-phosphate + D-Glyceraldehyde 3-phosphate <=> D-Ribose 5-phosphate + D-Xylulose 5-phosphate (R01641, EC 2.2.1.1). Catalysed by transketolase: tkt.
4. D-Xylulose 5-phosphate <=> D-Ribulose 5-phosphate. D-Ribulose 5-phosphate <=> D-Xylulose 5-phosphate (R01529, EC 5.1.3.1). Catalysed by ribulose-phosphate 3-epimerase: rpe (M5D45_14935).
5. D-Ribulose 5-phosphate <=> D-Ribose 5-phosphate. D-Ribose 5-phosphate <=> D-Ribulose 5-phosphate (R01056, EC 5.3.1.6). Catalysed by ribose 5-phosphate isomerase A: rpiA (M5D45_09945).

## Entner-Doudoroff pathway, glucose-6P => glyceraldehyde-3P + pyruvate (module M00008, complete in this genome)
1. beta-D-Glucose 6-phosphate <=> D-Glucono-1,5-lactone 6-phosphate. beta-D-Glucose 6-phosphate + NADP+ <=> D-Glucono-1,5-lactone 6-phosphate + NADPH + H+ (R02736, EC 1.1.1.363, 1.1.1.49). Catalysed by glucose-6-phosphate 1-dehydrogenase: zwf (M5D45_28920).
2. D-Glucono-1,5-lactone 6-phosphate <=> 6-Phospho-D-gluconate. D-Glucono-1,5-lactone 6-phosphate + H2O <=> 6-Phospho-D-gluconate (R02035, EC 3.1.1.31). Catalysed by 6-phosphogluconolactonase: pgl (M5D45_28915).
3. 6-Phospho-D-gluconate <=> 2-Dehydro-3-deoxy-6-phospho-D-gluconate. 6-Phospho-D-gluconate <=> 2-Dehydro-3-deoxy-6-phospho-D-gluconate + H2O (R02036, EC 4.2.1.12). Catalysed by phosphogluconate dehydratase: edd (M5D45_05190), edd (M5D45_28925).
4. 2-Dehydro-3-deoxy-6-phospho-D-gluconate <=> D-Glyceraldehyde 3-phosphate + Pyruvate (R05605, EC 4.1.2.14). Catalysed by 2-dehydro-3-deoxyphosphogluconate aldolase / (4S)-4-hydroxy-2-oxoglutarate aldolase: M5D45_24390.

## Dissimilatory nitrate reduction, nitrate => ammonia (module M00530, complete in this genome)
1. Nitrate => Nitrite. Nitrite + Acceptor + H2O <=> Nitrate + Reduced acceptor (R00798, EC 1.7.99.-). Catalysed by nitrate reductase / nitrite oxidoreductase, alpha subunit: M5D45_21105; nitrate reductase / nitrite oxidoreductase, beta subunit: narH (M5D45_21100); assimilatory nitrate reductase catalytic subunit: M5D45_25065; nitrate reductase gamma subunit: narI (M5D45_21090); nitrate reductase (cytochrome): napA (M5D45_07655); nitrate reductase (cytochrome), electron transfer subunit: M5D45_07650. Alternatively: Nitrate + Hydroquinone <=> Nitrite + Quinone + H2O (R09497, EC 1.7.5.1). Catalysed by nitrate reductase / nitrite oxidoreductase, alpha subunit: M5D45_21105; nitrate reductase / nitrite oxidoreductase, beta subunit: narH; nitrate reductase gamma subunit: narI. Alternatively: 2 Ferrocytochrome + Nitrate <=> 2 Ferricytochrome + Nitrite + H2O (R03071, EC 1.9.6.1). Catalysed by nitrate reductase (cytochrome): napA.
2. Nitrite <=> Ammonia. Ammonia + 3 NAD+ + 2 H2O <=> Nitrite + 3 NADH + 3 H+ (R00787, EC 1.7.1.15, 1.7.1.4). Catalysed by nitrite reductase (NADH) large subunit: nirB (M5D45_25050); nitrite reductase (NADH) small subunit: nirD (M5D45_25055); nitrite reductase [NAD(P)H] large subunit: M5D45_25060.

## Phosphate acetyltransferase-acetate kinase pathway, acetyl-CoA => acetate (module M00579, complete in this genome)
1. Acetyl-CoA <=> Acetyl phosphate. Acetyl-CoA + Orthophosphate <=> CoA + Acetyl phosphate (R00230, EC 2.3.1.8). Catalysed by phosphate acetyltransferase: M5D45_03050, pta (M5D45_24770).
2. Acetyl phosphate <=> Acetate. ATP + Acetate <=> ADP + Acetyl phosphate (R00315, EC 2.7.2.1). Catalysed by acetate kinase: M5D45_03045.

## Reductive pentose phosphate cycle (Calvin cycle) (module M00165, partly present)
1. CO2 + D-Ribulose 1,5-bisphosphate <=> 3-Phospho-D-glycerate. Reaction R00024. No gene is listed for this step.
2. 3-Phospho-D-glycerate <=> 3-Phospho-D-glyceroyl phosphate. ATP + 3-Phospho-D-glycerate <=> ADP + 3-Phospho-D-glyceroyl phosphate (R01512, EC 2.7.2.3). Catalysed by phosphoglycerate kinase: M5D45_02735.
3. 3-Phospho-D-glyceroyl phosphate <=> D-Glyceraldehyde 3-phosphate. D-Glyceraldehyde 3-phosphate + Orthophosphate + NAD+ <=> 3-Phospho-D-glyceroyl phosphate + NADH + H+ (R01061, EC 1.2.1.12). Catalysed by glyceraldehyde 3-phosphate dehydrogenase (phosphorylating): gap (M5D45_14285).
4. D-Glyceraldehyde 3-phosphate <=> Glycerone phosphate (R01015, EC 5.3.1.1). Catalysed by triosephosphate isomerase (TIM): tpiA (M5D45_04580).
5. D-Glyceraldehyde 3-phosphate + Glycerone phosphate <=> D-Fructose 1,6-bisphosphate. D-Fructose 1,6-bisphosphate <=> Glycerone phosphate + D-Glyceraldehyde 3-phosphate (R01068, EC 4.1.2.13). Catalysed by fructose-bisphosphate aldolase, class I: M5D45_25255; fructose-bisphosphate aldolase, class II: fba (M5D45_02745).
6. D-Fructose 1,6-bisphosphate <=> D-Fructose 6-phosphate. D-Fructose 1,6-bisphosphate + H2O <=> D-Fructose 6-phosphate + Orthophosphate (R00762, EC 3.1.3.11). Catalysed by fructose-1,6-bisphosphatase I: M5D45_04330.
7. D-Fructose 6-phosphate + D-Glyceraldehyde 3-phosphate <=> D-Erythrose 4-phosphate + D-Xylulose 5-phosphate. Reaction R01067 (tkt), as in step 1 of module M00007.
8. D-Erythrose 4-phosphate + Glycerone phosphate <=> Sedoheptulose 1,7-bisphosphate. Sedoheptulose 1,7-bisphosphate <=> Glycerone phosphate + D-Erythrose 4-phosphate (R01829, EC 4.1.2.13). Catalysed by fructose-bisphosphate aldolase, class I: M5D45_25255; fructose-bisphosphate aldolase, class II: fba.
9. From the product of step 7: D-Erythrose 4-phosphate + D-Fructose 6-phosphate <=> Sedoheptulose 7-phosphate + D-Glyceraldehyde 3-phosphate. Reaction R08575 (tal), as in step 2 of module M00007.
10. From the product of step 8: Sedoheptulose 1,7-bisphosphate <=> Sedoheptulose 7-phosphate. Reaction R01845. No gene is listed for this step.
11. Sedoheptulose 7-phosphate + D-Glyceraldehyde 3-phosphate <=> D-Ribose 5-phosphate + D-Xylulose 5-phosphate. Reaction R01641 (tkt), as in step 3 of module M00007.
12. D-Ribose 5-phosphate <=> D-Ribulose 5-phosphate. Reaction R01056 (rpiA), as in step 5 of module M00007.
13. From the product of step 11: D-Xylulose 5-phosphate <=> D-Ribulose 5-phosphate. Reaction R01529 (rpe), as in step 4 of module M00007.
14. D-Ribulose 5-phosphate <=> D-Ribulose 1,5-bisphosphate. Reaction R01523. No gene is listed for this step.

## Pentose phosphate pathway (Pentose phosphate cycle) (module M00004, partly present)
1. beta-D-Glucose 6-phosphate <=> D-Glucono-1,5-lactone 6-phosphate. Reaction R02736 (zwf), as in step 1 of module M00008. Alternatively: beta-D-Glucose 6-phosphate + NAD+ <=> D-Glucono-1,5-lactone 6-phosphate + NADH + H+ (R10907, EC 1.1.1.363). Catalysed by glucose-6-phosphate 1-dehydrogenase: zwf.
2. D-Glucono-1,5-lactone 6-phosphate <=> 6-Phospho-D-gluconate. Reaction R02035 (pgl), as in step 2 of module M00008.
3. 6-Phospho-D-gluconate <=> D-Ribulose 5-phosphate. Reaction R01528 or R10221. No gene is listed for this step.
4. D-Ribulose 5-phosphate <=> D-Xylulose 5-phosphate. Reaction R01529 (rpe), as in step 4 of module M00007.
5. From the product of step 3: D-Ribulose 5-phosphate <=> D-Ribose 5-phosphate. Reaction R01056 (rpiA), as in step 5 of module M00007.
6. D-Ribose 5-phosphate + D-Xylulose 5-phosphate <=> Sedoheptulose 7-phosphate + D-Glyceraldehyde 3-phosphate. Reaction R01641 (tkt), as in step 3 of module M00007.
7. Sedoheptulose 7-phosphate + D-Glyceraldehyde 3-phosphate <=> D-Erythrose 4-phosphate + D-Fructose 6-phosphate. Reaction R08575 (tal), as in step 2 of module M00007.
8. D-Erythrose 4-phosphate + D-Xylulose 5-phosphate <=> D-Fructose 6-phosphate + D-Glyceraldehyde 3-phosphate. Reaction R01067 (tkt), as in step 1 of module M00007.
9. D-Fructose 6-phosphate <=> alpha-D-Glucose 6-phosphate. alpha-D-Glucose 6-phosphate <=> D-Fructose 6-phosphate (R13199, EC 5.3.1.9). Catalysed by glucose-6-phosphate isomerase: pgi (M5D45_07015).
10. alpha-D-Glucose 6-phosphate <=> beta-D-Glucose 6-phosphate (R02739, EC 5.3.1.9). Catalysed by glucose-6-phosphate isomerase: pgi.

## Reductive citrate cycle (Arnon-Buchanan cycle) (module M00173, partly present)
1. Acetyl-CoA <=> Pyruvate. Reaction R01196 or R10866. No gene is listed for this step.
2. Pyruvate <=> Phosphoenolpyruvate. ATP + Pyruvate + H2O <=> AMP + Phosphoenolpyruvate + Orthophosphate (R00199, EC 2.7.9.2). Catalysed by pyruvate, water dikinase: ppsA (M5D45_08515).
3. Phosphoenolpyruvate <=> Oxaloacetate. Orthophosphate + Oxaloacetate <=> H2O + Phosphoenolpyruvate + CO2 (R00345, EC 4.1.1.31). Catalysed by phosphoenolpyruvate carboxylase: ppc (M5D45_12995).
4. Oxaloacetate <=> (S)-Malate. Reaction R00342 (M5D45_11640), as in step 8 of module M00982.
5. (S)-Malate <=> Fumarate. Reaction R01082 (M5D45_11130, M5D45_19305, fumC), as in step 7 of module M00982.
6. Fumarate <=> Succinate. Reaction R02164 (sdhA, M5D45_11615, sdhC, sdhD), as in step 6 of module M00982.
7. Succinate <=> Succinyl-CoA. ATP + Succinate + CoA <=> ADP + Orthophosphate + Succinyl-CoA (R00405, EC 6.2.1.5). Catalysed by succinyl-CoA synthetase alpha subunit: sucD (M5D45_02610), sucD (M5D45_22225); succinyl-CoA synthetase beta subunit: sucC (M5D45_02605), sucC (M5D45_22230).
8. Succinyl-CoA <=> 2-Oxoglutarate. Reaction R01197. No gene is listed for this step.
9. 2-Oxoglutarate <=> Isocitrate. Isocitrate + NADP+ <=> 2-Oxoglutarate + CO2 + NADPH + H+ (R00267, EC 1.1.1.42). Catalysed by isocitrate dehydrogenase: icd (M5D45_13835), M5D45_18905.
10. Isocitrate <=> cis-Aconitate. Isocitrate <=> cis-Aconitate + H2O (R01900, EC 4.2.1.3). Catalysed by aconitate hydratase 2 / 2-methylisocitrate dehydratase: acnB; aconitate hydratase A / 2-methylisocitrate dehydratase: acnA.
11. cis-Aconitate <=> Citrate. Citrate <=> cis-Aconitate + H2O (R01325, EC 4.2.1.3). Catalysed by aconitate hydratase 2 / 2-methylisocitrate dehydratase: acnB; aconitate hydratase A / 2-methylisocitrate dehydratase: acnA.
12. Citrate <=> (3S)-Citryl-CoA. Reaction R01322. No gene is listed for this step.
13. (3S)-Citryl-CoA <=> Oxaloacetate + Acetyl-CoA. Reaction R00354. No gene is listed for this step.

## Formaldehyde assimilation, serine pathway (module M00346, partly present)
1. Glycine <=> L-Serine. 5,10-Methylenetetrahydrofolate + Glycine + H2O <=> Tetrahydrofolate + L-Serine (R00945, EC 2.1.2.1). Catalysed by glycine hydroxymethyltransferase: M5D45_12570.
2. L-Serine <=> Hydroxypyruvate. L-Serine + Glyoxylate <=> Hydroxypyruvate + Glycine (R00588, EC 2.6.1.45). Catalysed by alanine-glyoxylate transaminase / serine-glyoxylate transaminase / serine-pyruvate transaminase: M5D45_28295.
3. Hydroxypyruvate <=> D-Glycerate. D-Glycerate + NAD+ <=> Hydroxypyruvate + NADH + H+ (R01388, EC 1.1.1.81). Catalysed by glyoxylate/hydroxypyruvate/2-ketogluconate reductase: M5D45_11400; glyoxylate/hydroxypyruvate reductase: M5D45_00705.
4. D-Glycerate <=> 2-Phospho-D-glycerate. D-Glycerate + ATP <=> 2-Phospho-D-glycerate + ADP (R08572, EC 2.7.1.165). Catalysed by glycerate 2-kinase: M5D45_02195, M5D45_07770, M5D45_16690.
5. 2-Phospho-D-glycerate <=> Phosphoenolpyruvate. 2-Phospho-D-glycerate <=> Phosphoenolpyruvate + H2O (R00658, EC 4.2.1.11). Catalysed by enolase 1/2/3: eno (M5D45_05240), eno (M5D45_07760).
6. Phosphoenolpyruvate <=> Oxaloacetate. Reaction R00345 (ppc), as in step 3 of module M00173.
7. Oxaloacetate <=> (S)-Malate. Reaction R00342 (M5D45_11640), as in step 8 of module M00982.
8. (S)-Malate <=> L-Malyl-CoA. Reaction R01256. No gene is listed for this step.
9. L-Malyl-CoA <=> Glyoxylate. Reaction R00473. No gene is listed for this step.
10. Glyoxylate <=> Glycine. Reaction R00588 (M5D45_28295), as in step 2 of module M00346.

## Phenylacetate degradation, phenylaxetate => acetyl-CoA/succinyl-CoA (module M00878, partly present)
1. Phenylacetic acid <=> Phenylacetyl-CoA. ATP + Phenylacetic acid + CoA <=> AMP + Diphosphate + Phenylacetyl-CoA (R02539, EC 6.2.1.30). Catalysed by phenylacetate-CoA ligase: paaF (M5D45_14915).
2. Phenylacetyl-CoA <=> 2-(1,2-Epoxy-1,2-dihydrophenyl)acetyl-CoA. Phenylacetyl-CoA + Oxygen + NADPH + H+ <=> 2-(1,2-Epoxy-1,2-dihydrophenyl)acetyl-CoA + H2O + NADP+ (R09838, EC 1.14.13.149). Catalysed by ring-1,2-phenylacetyl-CoA epoxidase subunit PaaA: paaA (M5D45_16265); ring-1,2-phenylacetyl-CoA epoxidase subunit PaaB: paaB (M5D45_16270); ring-1,2-phenylacetyl-CoA epoxidase subunit PaaD: paaJ (M5D45_16280); ring-1,2-phenylacetyl-CoA epoxidase subunit PaaE: paaK (M5D45_16285).
3. 2-(1,2-Epoxy-1,2-dihydrophenyl)acetyl-CoA <=> 2-Oxepin-2(3H)-ylideneacetyl-CoA (R09837, EC 5.3.3.18). Catalysed by 2-(1,2-epoxy-1,2-dihydrophenyl)acetyl-CoA isomerase: paaG (M5D45_14905).
4. 2-Oxepin-2(3H)-ylideneacetyl-CoA <=> 3-Oxo-5,6-dehydrosuberyl-CoA semialdehyde. Reaction R09836. No gene is listed for this step.
5. 3-Oxo-5,6-dehydrosuberyl-CoA semialdehyde <=> 3-Oxo-5,6-dehydrosuberyl-CoA. Reaction R09820. No gene is listed for this step.
6. 3-Oxo-5,6-dehydrosuberyl-CoA <=> 5-Carboxy-2-pentenoyl-CoA. 3-Oxo-5,6-dehydrosuberyl-CoA + CoA <=> 5-Carboxy-2-pentenoyl-CoA + Acetyl-CoA (R09839, EC 2.3.1.223). Catalysed by 2-(1,2-epoxy-1,2-dihydrophenyl)acetyl-CoA isomerase: paaG.
7. 5-Carboxy-2-pentenoyl-CoA <=> (3S)-3-Hydroxyadipyl-CoA. 5-Carboxy-2-pentenoyl-CoA + H2O <=> (3S)-3-Hydroxyadipyl-CoA (R06942, EC 4.2.1.17). Catalysed by enoyl-CoA hydratase: M5D45_14875.
8. (3S)-3-Hydroxyadipyl-CoA <=> 3-Oxoadipyl-CoA. (3S)-3-Hydroxyadipyl-CoA + NAD+ <=> 3-Oxoadipyl-CoA + NADH + H+ (R06941, EC 1.1.1.157). Catalysed by 3-hydroxybutyryl-CoA dehydrogenase: M5D45_01220, M5D45_04835.
9. 3-Oxoadipyl-CoA <=> Succinyl-CoA. Succinyl-CoA + Acetyl-CoA <=> CoA + 3-Oxoadipyl-CoA (R00829, EC 2.3.1.16, 2.3.1.174). Catalysed by acetyl-CoA acyltransferase: M5D45_07185, M5D45_21970, M5D45_02105; 3-oxoadipyl-CoA thiolase: pcaF (M5D45_18655).

## Assimilatory sulfate reduction, sulfate => H2S (module M00176, partly present)
1. Sulfate <=> Adenylyl sulfate. ATP + Sulfate <=> Diphosphate + Adenylyl sulfate (R00529, EC 2.7.7.4). Catalysed by sulfate adenylyltransferase subunit 1: M5D45_13375.
2. Adenylyl sulfate <=> 3'-Phosphoadenylyl sulfate. Reaction R00509. No gene is listed for this step.
3. 3'-Phosphoadenylyl sulfate <=> Sulfite. Thioredoxin + 3'-Phosphoadenylyl sulfate <=> Thioredoxin disulfide + Sulfite + Adenosine 3',5'-bisphosphate (R02021, EC 1.8.4.8). Catalysed by phosphoadenosine phosphosulfate reductase: M5D45_13385.
4. Sulfite <=> Hydrogen sulfide. Hydrogen sulfide + 3 NADP+ + 3 H2O <=> Sulfite + 3 NADPH + 3 H+ (R00858, EC 1.8.1.2). Catalysed by sulfite reductase (NADPH) flavoprotein alpha-component: M5D45_28430; sulfite reductase (NADPH) hemoprotein beta-component: M5D45_13395.

## Catechol ortho-cleavage, catechol => 3-oxoadipate (module M00568, partly present)
1. Catechol <=> cis,cis-Muconate. Reaction R00817. No gene is listed for this step.
2. cis,cis-Muconate <=> (S)-5-Oxo-2,5-dihydrofuran-2-acetate (R06989, EC 5.5.1.1). Catalysed by muconate cycloisomerase: M5D45_25600.
3. (S)-5-Oxo-2,5-dihydrofuran-2-acetate <=> 2-Oxo-2,3-dihydrofuran-5-acetate (R06990, EC 5.3.3.4). Catalysed by muconolactone D-isomerase: catC (M5D45_22050).
4. 2-Oxo-2,3-dihydrofuran-5-acetate <=> 3-Oxoadipate. 2-Oxo-2,3-dihydrofuran-5-acetate + H2O <=> 3-Oxoadipate (R02991, EC 3.1.1.24). Catalysed by 3-oxoadipate enol-lactonase: pcaD (M5D45_00520), pcaD (M5D45_22055); 3-oxoadipate enol-lactonase / 4-carboxymuconolactone decarboxylase: pcaD (M5D45_20640).

## Dimethylsulfoniopropionate (DMSP) degradation, demethylation pathway, DMSP => methanethiol (module M00990, partly present)
1. S,S-Dimethyl-beta-propiothetin <=> 3-(Methylthio)propanoate. Reaction R10333. No gene is listed for this step.
2. 3-(Methylthio)propanoate <=> 3-(Methylthio)propanoyl-CoA. ATP + 3-(Methylthio)propanoate + CoA <=> AMP + Diphosphate + 3-(Methylthio)propanoyl-CoA (R10820, EC 6.2.1.44). Catalysed by 3-(methylthio)propionyl---CoA ligase: M5D45_07125.
3. 3-(Methylthio)propanoyl-CoA <=> 3-(Methylthio)acryloyl-CoA. 3-(Methylthio)propanoyl-CoA + Acceptor <=> 3-(Methylthio)acryloyl-CoA + Reduced acceptor (R11130, EC 1.3.99.41). Catalysed by 3-(methylsulfanyl)propanoyl-CoA dehydrogenase: M5D45_02095, M5D45_03685, M5D45_23110.
4. 3-(Methylthio)acryloyl-CoA <=> Methanethiol + Acetaldehyde. Reaction R10936. No gene is listed for this step.

## Further reactions
  Acetyl-CoA <=> Malonyl-CoA. ATP + Acetyl-CoA + HCO3- <=> ADP + Orthophosphate + Malonyl-CoA (R00742, EC 6.4.1.2). Catalysed by acetyl-CoA carboxylase, biotin carboxylase subunit: M5D45_07745, accC (M5D45_14415); acetyl-CoA carboxylase carboxyl transferase subunit alpha: M5D45_05410; acetyl-CoA carboxylase carboxyl transferase subunit beta: accD (M5D45_11500); acetyl-CoA carboxylase biotin carboxyl carrier protein: accB (M5D45_14410).
  3-Hydroxypropionyl-CoA <=> Propenoyl-CoA. 3-Hydroxypropionyl-CoA <=> Propenoyl-CoA + H2O (R03045, EC 4.2.1.17). Catalysed by enoyl-CoA hydratase: M5D45_14875.
  Propenoyl-CoA <=> Propanoyl-CoA. Propanoyl-CoA + NADP+ <=> Propenoyl-CoA + NADPH + H+ (R00919, EC 1.3.1.-). Catalysed by acrylyl-CoA reductase (NADPH): M5D45_07425, M5D45_14990.
  3-Methylfumaryl-CoA <=> (3S)-Citramalyl-CoA. 3-Methylfumaryl-CoA + H2O <=> (3S)-Citramalyl-CoA (R09282, EC 4.2.1.153). Catalysed by 3-methylfumaryl-CoA hydratase: M5D45_27155.
  Crotonoyl-CoA <=> (S)-3-Hydroxybutanoyl-CoA. (S)-3-Hydroxybutanoyl-CoA <=> Crotonoyl-CoA + H2O (R03026, EC 4.2.1.17). Catalysed by enoyl-CoA hydratase: M5D45_14875.
  (S)-3-Hydroxybutanoyl-CoA <=> Acetoacetyl-CoA. (S)-3-Hydroxybutanoyl-CoA + NAD+ <=> Acetoacetyl-CoA + NADH + H+ (R01975, EC 1.1.1.35). Catalysed by 3-hydroxyacyl-CoA dehydrogenase: M5D45_02100, M5D45_07175.
  Acetoacetyl-CoA <=> Acetyl-CoA. 2 Acetyl-CoA <=> CoA + Acetoacetyl-CoA (R00238, EC 2.3.1.16, 2.3.1.9). Catalysed by acetyl-CoA C-acetyltransferase: M5D45_00635, M5D45_06260, M5D45_06280, M5D45_07185, M5D45_21835, M5D45_21970; acetyl-CoA acyltransferase: M5D45_07185, M5D45_21970, M5D45_02105.
  2-Hydroxymuconate <=> gamma-Oxalocrotonate (R03966, EC 5.3.2.6). Catalysed by 4-oxalocrotonate tautomerase: M5D45_12205, M5D45_14465.
  2-Hydroxy-5-methyl-cis,cis-muconate <=> 2-Oxo-5-methyl-cis-muconate (R05389, EC 5.3.2.6). Catalysed by 4-oxalocrotonate tautomerase: M5D45_12205, M5D45_14465.
  Acetoacetyl-CoA <=> (R)-3-Hydroxybutanoyl-CoA. (R)-3-Hydroxybutanoyl-CoA + NADP+ <=> Acetoacetyl-CoA + NADPH + H+ (R01977, EC 1.1.1.36). Catalysed by acetoacetyl-CoA reductase: M5D45_06265.
  Oxaloacetate + Acetyl-CoA <=> Citrate. Citrate + CoA <=> Acetyl-CoA + H2O + Oxaloacetate (R00351, EC 2.3.3.1, 2.3.3.5). Catalysed by citrate synthase: M5D45_05675, gltA (M5D45_11605), M5D45_25725; 2-methylcitrate synthase: prpC.
  Isocitrate <=> Oxalosuccinate. Isocitrate + NADP+ <=> Oxalosuccinate + NADPH + H+ (R01899, EC 1.1.1.42). Catalysed by isocitrate dehydrogenase: icd, M5D45_18905.
  Oxalosuccinate <=> 2-Oxoglutarate. Oxalosuccinate <=> 2-Oxoglutarate + CO2 (R00268, EC 1.1.1.42). Catalysed by isocitrate dehydrogenase: icd, M5D45_18905.
  2-Oxoglutarate <=> L-Glutamate. L-Glutamate + NADP+ + H2O <=> 2-Oxoglutarate + Ammonia + NADPH + H+ (R00248, EC 1.4.1.13, 1.4.1.3). Catalysed by glutamate dehydrogenase (NAD(P)+): M5D45_02160; glutamate synthase (NADPH) large chain: M5D45_15460; glutamate synthase (NADPH) small chain: M5D45_15455.
  5-Oxopentanoate <=> Glutarate. 5-Oxopentanoate + NAD+ + H2O <=> Glutarate + NADH + H+ (R02401, EC 1.2.1.20). Catalysed by succinate-semialdehyde dehydrogenase / glutarate-semialdehyde dehydrogenase: M5D45_20525, M5D45_21045, M5D45_23410, M5D45_24685, M5D45_25800, M5D45_26845.
  Glutarate <=> Glutaryl-CoA. Glutarate + Succinyl-CoA <=> Glutaryl-CoA + Succinate (R13035, EC 2.8.3.-). Catalysed by glutaryl-CoA transferase: M5D45_12240, M5D45_21820.
  Glutaryl-CoA <=> Crotonoyl-CoA. Glutaryl-CoA + Electron-transferring flavoprotein <=> Crotonoyl-CoA + Reduced electron-transferring flavoprotein + CO2 (R02488, EC 1.3.8.6). Catalysed by glutaryl-CoA dehydrogenase: M5D45_12450.
  D-Lysine <=> 6-Amino-2-oxohexanoate (R13034). Catalysed by D-lysine oxidase: M5D45_20560.
  Delta1-Piperideine-2-carboxylate <=> L-Pipecolate. L-Pipecolate + NADP+ <=> Delta1-Piperideine-2-carboxylate + NADPH + H+ (R02203, EC 1.5.1.1). Catalysed by 1-piperideine-2-carboxylate/1-pyrroline-2-carboxylate reductase [NAD(P)H]: M5D45_17265.
  L-2-Aminoadipate 6-semialdehyde <=> L-2-Aminoadipate (R13037). Catalysed by L-aminoadipate-semialdehyde dehydrogenase: M5D45_15070.
  trans-3-Hydroxycinnamate <=> trans-2,3-Dihydroxycinnamate. trans-3-Hydroxycinnamate + Oxygen + NADH + H+ <=> trans-2,3-Dihydroxycinnamate + H2O + NAD+ (R06787, EC 1.14.13.127). Catalysed by 3-(3-hydroxy-phenyl)propionate hydroxylase: M5D45_01800.
  Acetate <=> Acetyl-CoA. ATP + Acetate + CoA <=> AMP + Diphosphate + Acetyl-CoA (R00235, EC 6.2.1.1). Catalysed by acetyl-CoA synthetase: M5D45_05270, acs (M5D45_11120).
  (2R)-3-Sulfolactate <=> 3-Sulfopyruvate. (2R)-3-Sulfolactate + NAD+ <=> 3-Sulfopyruvate + NADH + H+ (R07136, EC 1.1.1.37). Catalysed by malate dehydrogenase: M5D45_11640.
  L-Aspartate <=> 4-Phospho-L-aspartate. ATP + L-Aspartate <=> ADP + 4-Phospho-L-aspartate (R00480, EC 2.7.2.4). Catalysed by aspartate kinase: M5D45_05420.
  4-Phospho-L-aspartate <=> L-Aspartate 4-semialdehyde. L-Aspartate 4-semialdehyde + Orthophosphate + NADP+ <=> 4-Phospho-L-aspartate + NADPH + H+ (R02291, EC 1.2.1.11). Catalysed by aspartate-semialdehyde dehydrogenase: asd (M5D45_11535).
  5-Carboxymethyl-2-hydroxymuconate <=> 5-Carboxy-2-oxohept-3-enedioate (R04379, EC 5.3.3.10). Catalysed by 5-carboxymethyl-2-hydroxymuconate isomerase: M5D45_24235.
  2-Dehydro-3-deoxy-D-gluconate <=> 2-Dehydro-3-deoxy-6-phospho-D-gluconate. ATP + 2-Dehydro-3-deoxy-D-gluconate <=> ADP + 2-Dehydro-3-deoxy-6-phospho-D-gluconate (R01541, EC 2.7.1.45). Catalysed by 2-dehydro-3-deoxygluconokinase: M5D45_24395.
  3-Oxopropanoate <=> Acetyl-CoA. 3-Oxopropanoate + CoA + NAD+ <=> Acetyl-CoA + CO2 + NADH + H+ (R00705, EC 1.2.1.18, 1.2.1.27). Catalysed by malonate-semialdehyde dehydrogenase (acetylating) / methylmalonate-semialdehyde dehydrogenase: M5D45_01175, mmsA (M5D45_24860).
  3-Oxopropanoate <=> Acetyl-CoA. 3-Oxopropanoate + CoA + NADP+ <=> Acetyl-CoA + CO2 + NADPH + H+ (R00706, EC 1.2.1.18). Catalysed by malonate-semialdehyde dehydrogenase (acetylating) / methylmalonate-semialdehyde dehydrogenase: M5D45_01175, mmsA.
  (S)-Malate <=> Pyruvate + CO2. (S)-Malate + NADP+ <=> Pyruvate + CO2 + NADPH + H+ (R00216, EC 1.1.1.40). Catalysed by malate dehydrogenase (oxaloacetate-decarboxylating)(NADP+): M5D45_04345, M5D45_14325.
  Nitrite <=> Ammonia. Ammonia + 3 NADP+ + 2 H2O <=> Nitrite + 3 NADPH + 3 H+ (R00789, EC 1.7.1.4). Catalysed by nitrite reductase [NAD(P)H] large subunit: M5D45_25060.
  Thiosulfate <=> Sulfate. Thiosulfate + 5 H2O + 8 Ferricytochrome c <=> 2 Sulfate + 8 Ferrocytochrome c + 10 H+ (R10151). Catalysed by L-cysteine S-thiosulfotransferase: soxA (M5D45_16535); L-cysteine S-thiosulfotransferase: soxX (M5D45_16530); S-sulfosulfanyl-L-cysteine sulfohydrolase: soxB (M5D45_16525); sulfur-oxidizing protein SoxY: soxY (M5D45_16550); sulfur-oxidizing protein SoxZ: soxZ (M5D45_16545).
  Hydrogen sulfide <=> Sulfur. Hydrogen sulfide + 2 Ferricytochrome c <=> Sulfur + 2 Ferrocytochrome c + 2 H+ (R09499, EC 1.8.2.3). Catalysed by sulfide dehydrogenase [flavocytochrome c] flavoprotein chain: M5D45_16565.
  Acetaldehyde <=> Acetate. Acetaldehyde + NAD+ + H2O <=> Acetate + NADH + H+ (R00710, EC 1.2.1.3). Catalysed by aldehyde dehydrogenase (NAD+): M5D45_03370, M5D45_08400, M5D45_19970, M5D45_21355, M5D45_23300, M5D45_25280, M5D45_28010.
  Acetate <=> Acetyl-CoA. ATP + Acetate + CoA <=> ADP + Acetyl-CoA + Orthophosphate (R00229, EC 6.2.1.13). Catalysed by acetate---CoA ligase (ADP-forming): M5D45_21905.
  Glycolate <=> Glyoxylate. Glycolate + NADP+ <=> Glyoxylate + NADPH + H+ (R00465, EC 1.1.1.79). Catalysed by glyoxylate/hydroxypyruvate/2-ketogluconate reductase: M5D45_11400; glyoxylate/hydroxypyruvate reductase: M5D45_00705.
  Glycolate <=> Glyoxylate. Glycolate + Oxygen <=> Glyoxylate + Hydrogen peroxide (R00475, EC 1.1.3.15). Catalysed by glycolate dehydrogenase FAD-linked subunit: M5D45_13995, M5D45_23385; glycolate dehydrogenase FAD-binding subunit: glcE (M5D45_14005), glcE (M5D45_23390); glycolate dehydrogenase iron-sulfur subunit: glcF (M5D45_14010), glcF (M5D45_23395).
  Glycolate <=> Glyoxylate. Glycolate + Acceptor <=> Glyoxylate + Reduced acceptor (R00476, EC 1.1.99.14). Catalysed by glycolate dehydrogenase FAD-linked subunit: M5D45_13995, M5D45_23385; glycolate dehydrogenase FAD-binding subunit: glcE; glycolate dehydrogenase iron-sulfur subunit: glcF.
  Succinate <=> Succinyl-CoA. Succinyl-CoA + Acetate <=> Acetyl-CoA + Succinate (R10343, EC 2.8.3.18). Catalysed by succinyl-CoA:acetate CoA-transferase: M5D45_25920.
  Fumarate + Acetoacetate <=> 4-Fumarylacetoacetate. Acetoacetate + Fumarate <=> 4-Fumarylacetoacetate + H2O (R01364, EC 3.7.1.2). Catalysed by fumarylacetoacetase: fahA (M5D45_22310); fumarylacetoacetate (FAA) hydrolase: M5D45_00505.
  (S)-Malate <=> Glyoxylate. (S)-Malate + CoA <=> Acetyl-CoA + H2O + Glyoxylate (R00472, EC 2.3.3.9). Catalysed by malate synthase: aceB (M5D45_09025).
  Pyruvate <=> Phosphoenolpyruvate. ATP + Pyruvate <=> ADP + Phosphoenolpyruvate (R00200, EC 2.7.1.40). Catalysed by pyruvate kinase: pyk (M5D45_02740), pyk (M5D45_07765), pyk (M5D45_16695).
  Phosphoenolpyruvate <=> 3-Phosphonopyruvate (R00661, EC 5.4.2.9). Catalysed by phosphoenolpyruvate phosphomutase: aepX (M5D45_07525).
  3-Phosphonopyruvate <=> Phosphonoacetaldehyde. 3-Phosphonopyruvate <=> Phosphonoacetaldehyde + CO2 (R04053, EC 4.1.1.82). Catalysed by phosphonopyruvate decarboxylase: aepY (M5D45_07520).
  Pyruvate <=> Acetyl-CoA. Pyruvate + CoA + NAD+ <=> Acetyl-CoA + CO2 + NADH + H+ (R00209, EC 1.2.1.104). Catalysed by pyruvate dehydrogenase E1 component: aceE (M5D45_06015); dihydrolipoyl dehydrogenase: lpdA (M5D45_06030), lpdA (M5D45_09830), lpdA (M5D45_21755), lpdA (M5D45_24865), M5D45_25805; pyruvate dehydrogenase E2 component (dihydrolipoyllysine-residue acetyltransferase): aceF (M5D45_06020).
  Pyruvate + Succinate semialdehyde <=> 2,4-Dihydroxyhept-2-enedioate. Succinate semialdehyde + Pyruvate <=> 2,4-Dihydroxyhept-2-enedioate (R01647, EC 4.1.2.52). Catalysed by 4-hydroxy-2-oxoheptanedioate aldolase: M5D45_20020, hpaI (M5D45_20520).
  Succinate semialdehyde <=> Succinate. Succinate semialdehyde + NAD+ + H2O <=> Succinate + NADH + H+ (R00713, EC 1.2.1.16). Catalysed by succinate-semialdehyde dehydrogenase / glutarate-semialdehyde dehydrogenase: M5D45_20525, M5D45_21045, M5D45_23410, M5D45_24685, M5D45_25800, M5D45_26845.
  Succinate semialdehyde <=> Succinate. Succinate semialdehyde + NADP+ + H2O <=> Succinate + NADPH + H+ (R00714, EC 1.2.1.16, 1.2.1.79). Catalysed by succinate-semialdehyde dehydrogenase / glutarate-semialdehyde dehydrogenase: M5D45_20525, M5D45_21045, M5D45_23410, M5D45_24685, M5D45_25800, M5D45_26845.
  (S)-3-Hydroxybutanoyl-CoA <=> Acetoacetyl-CoA. (S)-3-Hydroxybutanoyl-CoA + NADP+ <=> Acetoacetyl-CoA + NADPH + H+ (R01976, EC 1.1.1.157). Catalysed by 3-hydroxybutyryl-CoA dehydrogenase: M5D45_01220, M5D45_04835.
  3-Methyl-cis,cis-hexadienedioate <=> 3-Methylmuconolactone (R09229, EC 5.5.1.1). Catalysed by muconate cycloisomerase: M5D45_25600.
  Adipyl-CoA <=> 5-Carboxy-2-pentenoyl-CoA. Adipyl-CoA + FAD <=> 5-Carboxy-2-pentenoyl-CoA + FADH2 (R06943, EC 1.3.99.-). Catalysed by acyl-CoA dehydrogenase: M5D45_07415, M5D45_18190, M5D45_21825, M5D45_22505.
  L-Glutamate <=> L-Glutamine. 2 L-Glutamate + NADP+ <=> L-Glutamine + 2-Oxoglutarate + NADPH + H+ (R00114, EC 1.4.1.13). Catalysed by glutamate synthase (NADPH) large chain: M5D45_15460; glutamate synthase (NADPH) small chain: M5D45_15455.
  L-Glutamate <=> 2-Oxoglutarate. L-Glutamate + NAD+ + H2O <=> 2-Oxoglutarate + Ammonia + NADH + H+ (R00243, EC 1.4.1.3). Catalysed by glutamate dehydrogenase (NAD(P)+): M5D45_02160.
  2-Oxoglutarate <=> Succinyl-CoA. 2-Oxoglutarate + CoA + NAD+ <=> Succinyl-CoA + CO2 + NADH + H+ (R08549, EC 1.2.1.105). Catalysed by 2-oxoglutarate dehydrogenase E1 component: M5D45_09840; dihydrolipoyl dehydrogenase: lpdA, M5D45_25805; 2-oxoglutarate dehydrogenase E2 component (dihydrolipoamide succinyltransferase): odhB (M5D45_09835).
  L-Glutamate <=> 4-Aminobutanoate. L-Glutamate <=> 4-Aminobutanoate + CO2 (R00261, EC 4.1.1.15). Catalysed by glutamate decarboxylase: M5D45_23760.
  4-Aminobutanoate <=> Succinate semialdehyde. 4-Aminobutanoate + 2-Oxoglutarate <=> Succinate semialdehyde + L-Glutamate (R01648, EC 2.6.1.19). Catalysed by 4-aminobutyrate aminotransferase: M5D45_22495.
  L-Glutamate <=> L-Glutamyl-tRNA(Glu). tRNA(Glu) + L-Glutamate + ATP <=> L-Glutamyl-tRNA(Glu) + Diphosphate + AMP (R05578, EC 6.1.1.17). Catalysed by glutamyl-tRNA synthetase: gltX (M5D45_10245).
  L-Glutamyl-tRNA(Glu) <=> (S)-4-Amino-5-oxopentanoate. L-Glutamyl-tRNA(Glu) + NADPH + H+ <=> (S)-4-Amino-5-oxopentanoate + tRNA(Glu) + NADP+ (R04109, EC 1.2.1.70). Catalysed by glutamyl-tRNA reductase: hemA (M5D45_15035).
  (S)-4-Amino-5-oxopentanoate <=> 5-Aminolevulinate. 5-Aminolevulinate <=> (S)-4-Amino-5-oxopentanoate (R02272, EC 5.4.3.8). Catalysed by glutamate-1-semialdehyde 2,1-aminomutase: hemL (M5D45_03315).
  5-Aminolevulinate <=> Porphobilinogen. 2 5-Aminolevulinate <=> Porphobilinogen + 2 H2O (R00036, EC 4.2.1.24). Catalysed by porphobilinogen synthase: hemB (M5D45_15565).
  Porphobilinogen <=> Hydroxymethylbilane. 4 Porphobilinogen + H2O <=> Hydroxymethylbilane + 4 Ammonia (R00084, EC 2.5.1.61). Catalysed by hydroxymethylbilane synthase: hemC (M5D45_12990).
  Hydroxymethylbilane <=> Uroporphyrinogen III. Hydroxymethylbilane <=> Uroporphyrinogen III + H2O (R03165, EC 4.2.1.75). Catalysed by uroporphyrinogen III methyltransferase / synthase: hemDX (M5D45_12985).
